Pathway: Fatty acid metabolism - Desulfoluna limicola
KEGG pathway dek01212
Organism: Desulfoluna limicola (Prokaryotes > Bacteria > Thermodesulfobacteriota > Desulfoluna)
Derived from the reference map by orthology, which does not show that the pathway is active here.
Class: Pathway map

## Fatty acid biosynthesis, elongation (module M00083, complete in this genome)
Step 1: Acetyl-[acyl-carrier protein] + Malonyl-[acyl-carrier protein] => Acetoacetyl-[acp]. Acetyl-[acyl-carrier protein] + Malonyl-[acyl-carrier protein] <=> Acetoacetyl-[acp] + CO2 + Acyl-carrier protein (R04355, EC 2.3.1.179). Catalysed by 3-oxoacyl-[acyl-carrier-protein] synthase II: DSLASN_29460.
Step 2: Acetoacetyl-[acp] => (3R)-3-Hydroxybutanoyl-[acyl-carrier protein]. (3R)-3-Hydroxybutanoyl-[acyl-carrier protein] + NADP+ <=> Acetoacetyl-[acp] + NADPH + H+ (R04533, EC 1.1.1.100). Catalysed by 3-oxoacyl-[acyl-carrier protein] reductase: DSLASN_29480, fabG_1 (DSLASN_33450), DSLASN_36490.
Step 3: (3R)-3-Hydroxybutanoyl-[acyl-carrier protein] => But-2-enoyl-[acyl-carrier protein]. (3R)-3-Hydroxybutanoyl-[acyl-carrier protein] <=> But-2-enoyl-[acyl-carrier protein] + H2O (R04428, EC 4.2.1.59). Catalysed by 3-hydroxyacyl-[acyl-carrier-protein] dehydratase: DSLASN_29490.
Step 4: But-2-enoyl-[acyl-carrier protein] => Butyryl-[acp]. Butyryl-[acp] + NAD+ <=> But-2-enoyl-[acyl-carrier protein] + NADH + H+ (R04429, EC 1.3.1.9). Catalysed by enoyl-[acyl-carrier protein] reductase I: fabI (DSLASN_33590), DSLASN_33600. Alternatively: Butyryl-[acp] + NADP+ <=> But-2-enoyl-[acyl-carrier protein] + NADPH + H+ (R04430, EC 1.3.1.10). Catalysed by enoyl-[acyl-carrier protein] reductase I: fabI, DSLASN_33600.
Step 5: Butyryl-[acp] + Malonyl-[acyl-carrier protein] => 3-Oxohexanoyl-[acp]. Butyryl-[acp] + Malonyl-[acyl-carrier protein] <=> 3-Oxohexanoyl-[acp] + CO2 + Acyl-carrier protein (R04952, EC 2.3.1.179). Catalysed by 3-oxoacyl-[acyl-carrier-protein] synthase II: DSLASN_29460.
Step 6: 3-Oxohexanoyl-[acp] => (3R)-3-Hydroxyhexanoyl-[acyl-carrier protein]. (3R)-3-Hydroxyhexanoyl-[acyl-carrier protein] + NADP+ <=> 3-Oxohexanoyl-[acp] + NADPH + H+ (R04953, EC 1.1.1.100). Catalysed by 3-oxoacyl-[acyl-carrier protein] reductase: DSLASN_29480, fabG_1, DSLASN_36490.
Step 7: (3R)-3-Hydroxyhexanoyl-[acyl-carrier protein] => trans-Hex-2-enoyl-[acp]. (3R)-3-Hydroxyhexanoyl-[acyl-carrier protein] <=> trans-Hex-2-enoyl-[acp] + H2O (R04954, EC 4.2.1.59). Catalysed by 3-hydroxyacyl-[acyl-carrier-protein] dehydratase: DSLASN_29490.
Step 8: trans-Hex-2-enoyl-[acp] => Hexanoyl-[acp]. Hexanoyl-[acp] + NAD+ <=> trans-Hex-2-enoyl-[acp] + NADH + H+ (R04955, EC 1.3.1.9). Catalysed by enoyl-[acyl-carrier protein] reductase I: fabI, DSLASN_33600. Alternatively: Hexanoyl-[acp] + NADP+ <=> trans-Hex-2-enoyl-[acp] + NADPH + H+ (R04956, EC 1.3.1.10). Catalysed by enoyl-[acyl-carrier protein] reductase I: fabI, DSLASN_33600.
Step 9: Hexanoyl-[acp] + Malonyl-[acyl-carrier protein] => 3-Oxooctanoyl-[acp]. Hexanoyl-[acp] + Malonyl-[acyl-carrier protein] <=> 3-Oxooctanoyl-[acp] + CO2 + Acyl-carrier protein (R04957, EC 2.3.1.179). Catalysed by 3-oxoacyl-[acyl-carrier-protein] synthase II: DSLASN_29460.
Step 10: 3-Oxooctanoyl-[acp] => (3R)-3-Hydroxyoctanoyl-[acyl-carrier protein]. (3R)-3-Hydroxyoctanoyl-[acyl-carrier protein] + NADP+ <=> 3-Oxooctanoyl-[acp] + NADPH + H+ (R04536, EC 1.1.1.100). Catalysed by 3-oxoacyl-[acyl-carrier protein] reductase: DSLASN_29480, fabG_1, DSLASN_36490.
Step 11: (3R)-3-Hydroxyoctanoyl-[acyl-carrier protein] => trans-Oct-2-enoyl-[acp]. (3R)-3-Hydroxyoctanoyl-[acyl-carrier protein] <=> trans-Oct-2-enoyl-[acp] + H2O (R04537, EC 4.2.1.59). Catalysed by 3-hydroxyacyl-[acyl-carrier-protein] dehydratase: DSLASN_29490.
Step 12: trans-Oct-2-enoyl-[acp] => Octanoyl-[acp]. Octanoyl-[acp] + NAD+ <=> trans-Oct-2-enoyl-[acp] + NADH + H+ (R04958, EC 1.3.1.9). Catalysed by enoyl-[acyl-carrier protein] reductase I: fabI, DSLASN_33600. Alternatively: Octanoyl-[acp] + NADP+ <=> trans-Oct-2-enoyl-[acp] + NADPH + H+ (R04959, EC 1.3.1.10). Catalysed by enoyl-[acyl-carrier protein] reductase I: fabI, DSLASN_33600.
Step 13: Octanoyl-[acp] + Malonyl-[acyl-carrier protein] => 3-Oxodecanoyl-[acp]. Octanoyl-[acp] + Malonyl-[acyl-carrier protein] <=> 3-Oxodecanoyl-[acp] + CO2 + Acyl-carrier protein (R04960, EC 2.3.1.179). Catalysed by 3-oxoacyl-[acyl-carrier-protein] synthase II: DSLASN_29460.
Step 14: 3-Oxodecanoyl-[acp] => (3R)-3-Hydroxydecanoyl-[acyl-carrier protein]. (3R)-3-Hydroxydecanoyl-[acyl-carrier protein] + NADP+ <=> 3-Oxodecanoyl-[acp] + NADPH (R04534, EC 1.1.1.100). Catalysed by 3-oxoacyl-[acyl-carrier protein] reductase: DSLASN_29480, fabG_1, DSLASN_36490.
Step 15: (3R)-3-Hydroxydecanoyl-[acyl-carrier protein] => trans-Dec-2-enoyl-[acp]. (3R)-3-Hydroxydecanoyl-[acyl-carrier protein] <=> trans-Dec-2-enoyl-[acp] + H2O (R04535, EC 4.2.1.59). Catalysed by 3-hydroxyacyl-[acyl-carrier-protein] dehydratase: DSLASN_29490.
Step 16: trans-Dec-2-enoyl-[acp] => Decanoyl-[acp]. Decanoyl-[acp] + NAD+ <=> trans-Dec-2-enoyl-[acp] + NADH + H+ (R04961, EC 1.3.1.9). Catalysed by enoyl-[acyl-carrier protein] reductase I: fabI, DSLASN_33600. Alternatively: Decanoyl-[acp] + NADP+ <=> trans-Dec-2-enoyl-[acp] + NADPH + H+ (R04962, EC 1.3.1.10). Catalysed by enoyl-[acyl-carrier protein] reductase I: fabI, DSLASN_33600.
Step 17: Decanoyl-[acp] + Malonyl-[acyl-carrier protein] => 3-Oxododecanoyl-[acp]. Decanoyl-[acp] + Malonyl-[acyl-carrier protein] <=> 3-Oxododecanoyl-[acp] + CO2 + Acyl-carrier protein (R04963, EC 2.3.1.179). Catalysed by 3-oxoacyl-[acyl-carrier-protein] synthase II: DSLASN_29460.
Step 18: 3-Oxododecanoyl-[acp] => (3R)-3-Hydroxydodecanoyl-[acyl-carrier protein]. (3R)-3-Hydroxydodecanoyl-[acyl-carrier protein] + NADP+ <=> 3-Oxododecanoyl-[acp] + NADPH + H+ (R04964, EC 1.1.1.100). Catalysed by 3-oxoacyl-[acyl-carrier protein] reductase: DSLASN_29480, fabG_1, DSLASN_36490.
Step 19: (3R)-3-Hydroxydodecanoyl-[acyl-carrier protein] => trans-Dodec-2-enoyl-[acp]. (3R)-3-Hydroxydodecanoyl-[acyl-carrier protein] <=> trans-Dodec-2-enoyl-[acp] + H2O (R04965, EC 4.2.1.59). Catalysed by 3-hydroxyacyl-[acyl-carrier-protein] dehydratase: DSLASN_29490.
Step 20: trans-Dodec-2-enoyl-[acp] => Dodecanoyl-[acyl-carrier protein]. Dodecanoyl-[acyl-carrier protein] + NAD+ <=> trans-Dodec-2-enoyl-[acp] + NADH + H+ (R04724, EC 1.3.1.9). Catalysed by enoyl-[acyl-carrier protein] reductase I: fabI, DSLASN_33600. Alternatively: Dodecanoyl-[acyl-carrier protein] + NADP+ <=> trans-Dodec-2-enoyl-[acp] + NADPH + H+ (R04725, EC 1.3.1.10). Catalysed by enoyl-[acyl-carrier protein] reductase I: fabI, DSLASN_33600.
Step 21: Dodecanoyl-[acyl-carrier protein] + Malonyl-[acyl-carrier protein] => 3-Oxotetradecanoyl-[acp]. Dodecanoyl-[acyl-carrier protein] + Malonyl-[acyl-carrier protein] <=> 3-Oxotetradecanoyl-[acp] + CO2 + Acyl-carrier protein (R04726, EC 2.3.1.179). Catalysed by 3-oxoacyl-[acyl-carrier-protein] synthase II: DSLASN_29460.
Step 22: 3-Oxotetradecanoyl-[acp] => (3R)-3-Hydroxytetradecanoyl-[acyl-carrier protein]. (3R)-3-Hydroxytetradecanoyl-[acyl-carrier protein] + NADP+ <=> 3-Oxotetradecanoyl-[acp] + NADPH + H+ (R04566, EC 1.1.1.100). Catalysed by 3-oxoacyl-[acyl-carrier protein] reductase: DSLASN_29480, fabG_1, DSLASN_36490.
Step 23: (3R)-3-Hydroxytetradecanoyl-[acyl-carrier protein] => trans-Tetradec-2-enoyl-[acp]. (3R)-3-Hydroxytetradecanoyl-[acyl-carrier protein] <=> trans-Tetradec-2-enoyl-[acp] + H2O (R04568, EC 4.2.1.59). Catalysed by 3-hydroxyacyl-[acyl-carrier-protein] dehydratase: DSLASN_29490.
Step 24: trans-Tetradec-2-enoyl-[acp] => Tetradecanoyl-[acp]. Tetradecanoyl-[acp] + NAD+ <=> trans-Tetradec-2-enoyl-[acp] + NADH + H+ (R04966, EC 1.3.1.9). Catalysed by enoyl-[acyl-carrier protein] reductase I: fabI, DSLASN_33600. Alternatively: Tetradecanoyl-[acp] + NADP+ <=> trans-Tetradec-2-enoyl-[acp] + NADPH + H+ (R04967, EC 1.3.1.10). Catalysed by enoyl-[acyl-carrier protein] reductase I: fabI, DSLASN_33600.
Step 25: Tetradecanoyl-[acp] + Malonyl-[acyl-carrier protein] => 3-Oxohexadecanoyl-[acp]. Tetradecanoyl-[acp] + Malonyl-[acyl-carrier protein] <=> 3-Oxohexadecanoyl-[acp] + CO2 + Acyl-carrier protein (R04968, EC 2.3.1.179). Catalysed by 3-oxoacyl-[acyl-carrier-protein] synthase II: DSLASN_29460.
Step 26: 3-Oxohexadecanoyl-[acp] => (3R)-3-Hydroxypalmitoyl-[acyl-carrier protein]. (3R)-3-Hydroxypalmitoyl-[acyl-carrier protein] + NADP+ <=> 3-Oxohexadecanoyl-[acp] + NADPH + H+ (R04543, EC 1.1.1.100). Catalysed by 3-oxoacyl-[acyl-carrier protein] reductase: DSLASN_29480, fabG_1, DSLASN_36490.
Step 27: (3R)-3-Hydroxypalmitoyl-[acyl-carrier protein] => trans-Hexadec-2-enoyl-[acp]. (3R)-3-Hydroxypalmitoyl-[acyl-carrier protein] <=> trans-Hexadec-2-enoyl-[acp] + H2O (R04544, EC 4.2.1.59). Catalysed by 3-hydroxyacyl-[acyl-carrier-protein] dehydratase: DSLASN_29490.
Step 28: trans-Hexadec-2-enoyl-[acp] => Hexadecanoyl-[acp]. Hexadecanoyl-[acp] + NAD+ <=> trans-Hexadec-2-enoyl-[acp] + NADH + H+ (R04969, EC 1.3.1.9). Catalysed by enoyl-[acyl-carrier protein] reductase I: fabI, DSLASN_33600. Alternatively: Hexadecanoyl-[acp] + NADP+ <=> trans-Hexadec-2-enoyl-[acp] + NADPH + H+ (R04970, EC 1.3.1.10). Catalysed by enoyl-[acyl-carrier protein] reductase I: fabI, DSLASN_33600.

## beta-Oxidation (module M00087, complete in this genome)
Step 1: Palmitoyl-CoA => trans-Hexadec-2-enoyl-CoA. Palmitoyl-CoA + FAD <=> trans-Hexadec-2-enoyl-CoA + FADH2 (R01279, EC 1.3.8.7). Catalysed by acyl-CoA dehydrogenase: DSLASN_03200, DSLASN_18320, acd (DSLASN_35750), DSLASN_45560, DSLASN_48200.
Step 2: trans-Hexadec-2-enoyl-CoA <=> (S)-3-Hydroxyhexadecanoyl-CoA. (S)-3-Hydroxyhexadecanoyl-CoA <=> trans-Hexadec-2-enoyl-CoA + H2O (R04738, EC 4.2.1.17). Catalysed by 3-hydroxyacyl-CoA dehydrogenase / enoyl-CoA hydratase / 3-hydroxybutyryl-CoA epimerase: fadJ_1 (DSLASN_16450), fadJ_2 (DSLASN_17170).
Step 3: (S)-3-Hydroxyhexadecanoyl-CoA <=> 3-Oxopalmitoyl-CoA. (S)-3-Hydroxyhexadecanoyl-CoA + NAD+ <=> 3-Oxopalmitoyl-CoA + NADH + H+ (R04737, EC 1.1.1.35). Catalysed by 3-hydroxyacyl-CoA dehydrogenase / enoyl-CoA hydratase / 3-hydroxybutyryl-CoA epimerase: fadJ_1, fadJ_2; 3-hydroxyacyl-CoA dehydrogenase: DSLASN_18620, DSLASN_34510.
Step 4: 3-Oxopalmitoyl-CoA <=> Tetradecanoyl-CoA + Acetyl-CoA. Tetradecanoyl-CoA + Acetyl-CoA <=> CoA + 3-Oxopalmitoyl-CoA (R03991, EC 2.3.1.16). Catalysed by acetyl-CoA acyltransferase: hadHB_1 (DSLASN_16460), hadHB_2 (DSLASN_17180), DSLASN_18610, DSLASN_34500.
Step 5: Tetradecanoyl-CoA => trans-Tetradec-2-enoyl-CoA. Tetradecanoyl-CoA + FAD <=> trans-Tetradec-2-enoyl-CoA + FADH2 (R03990, EC 1.3.8.7). Catalysed by acyl-CoA dehydrogenase: DSLASN_03200, DSLASN_18320, acd, DSLASN_45560, DSLASN_48200.
Step 6: trans-Tetradec-2-enoyl-CoA <=> (S)-3-Hydroxytetradecanoyl-CoA. (S)-3-Hydroxytetradecanoyl-CoA <=> trans-Tetradec-2-enoyl-CoA + H2O (R04740, EC 4.2.1.17). Catalysed by 3-hydroxyacyl-CoA dehydrogenase / enoyl-CoA hydratase / 3-hydroxybutyryl-CoA epimerase: fadJ_1, fadJ_2.
Step 7: (S)-3-Hydroxytetradecanoyl-CoA <=> 3-Oxotetradecanoyl-CoA. (S)-3-Hydroxytetradecanoyl-CoA + NAD+ <=> 3-Oxotetradecanoyl-CoA + NADH (R04739, EC 1.1.1.35). Catalysed by 3-hydroxyacyl-CoA dehydrogenase / enoyl-CoA hydratase / 3-hydroxybutyryl-CoA epimerase: fadJ_1, fadJ_2; 3-hydroxyacyl-CoA dehydrogenase: DSLASN_18620, DSLASN_34510.
Step 8: 3-Oxotetradecanoyl-CoA <=> Lauroyl-CoA + Acetyl-CoA. Lauroyl-CoA + Acetyl-CoA <=> CoA + 3-Oxotetradecanoyl-CoA (R03858, EC 2.3.1.16). Catalysed by acetyl-CoA acyltransferase: hadHB_1, hadHB_2, DSLASN_18610, DSLASN_34500.
Step 9: Lauroyl-CoA => 2-trans-Dodecenoyl-CoA. Lauroyl-CoA + FAD <=> 2-trans-Dodecenoyl-CoA + FADH2 (R03857, EC 1.3.8.7). Catalysed by acyl-CoA dehydrogenase: DSLASN_03200, DSLASN_18320, acd, DSLASN_45560, DSLASN_48200.
Step 10: 2-trans-Dodecenoyl-CoA <=> (S)-3-Hydroxydodecanoyl-CoA. (S)-3-Hydroxydodecanoyl-CoA <=> 2-trans-Dodecenoyl-CoA + H2O (R04170, EC 4.2.1.17). Catalysed by 3-hydroxyacyl-CoA dehydrogenase / enoyl-CoA hydratase / 3-hydroxybutyryl-CoA epimerase: fadJ_1, fadJ_2.
Step 11: (S)-3-Hydroxydodecanoyl-CoA <=> 3-Oxododecanoyl-CoA. (S)-3-Hydroxydodecanoyl-CoA + NAD+ <=> 3-Oxododecanoyl-CoA + NADH + H+ (R04741, EC 1.1.1.35). Catalysed by 3-hydroxyacyl-CoA dehydrogenase / enoyl-CoA hydratase / 3-hydroxybutyryl-CoA epimerase: fadJ_1, fadJ_2; 3-hydroxyacyl-CoA dehydrogenase: DSLASN_18620, DSLASN_34510.
Step 12: 3-Oxododecanoyl-CoA <=> Decanoyl-CoA + Acetyl-CoA. Decanoyl-CoA + Acetyl-CoA <=> CoA + 3-Oxododecanoyl-CoA (R04742, EC 2.3.1.16). Catalysed by acetyl-CoA acyltransferase: hadHB_1, hadHB_2, DSLASN_18610, DSLASN_34500.
Step 13: Decanoyl-CoA => trans-Dec-2-enoyl-CoA. Decanoyl-CoA + FAD <=> trans-Dec-2-enoyl-CoA + FADH2 (R04754, EC 1.3.8.7). Catalysed by acyl-CoA dehydrogenase: DSLASN_03200, DSLASN_18320, acd, DSLASN_45560, DSLASN_48200.
Step 14: trans-Dec-2-enoyl-CoA <=> (S)-Hydroxydecanoyl-CoA. (S)-Hydroxydecanoyl-CoA <=> trans-Dec-2-enoyl-CoA + H2O (R04744, EC 4.2.1.17). Catalysed by 3-hydroxyacyl-CoA dehydrogenase / enoyl-CoA hydratase / 3-hydroxybutyryl-CoA epimerase: fadJ_1, fadJ_2.
Step 15: (S)-Hydroxydecanoyl-CoA <=> 3-Oxodecanoyl-CoA. (S)-Hydroxydecanoyl-CoA + NAD+ <=> 3-Oxodecanoyl-CoA + NADH + H+ (R04743, EC 1.1.1.35). Catalysed by 3-hydroxyacyl-CoA dehydrogenase: DSLASN_18620, DSLASN_34510.
Step 16: 3-Oxodecanoyl-CoA <=> Octanoyl-CoA + Acetyl-CoA. Octanoyl-CoA + Acetyl-CoA <=> CoA + 3-Oxodecanoyl-CoA (R03778, EC 2.3.1.16). Catalysed by acetyl-CoA acyltransferase: hadHB_1, hadHB_2, DSLASN_18610, DSLASN_34500.
Step 17: Octanoyl-CoA => trans-Oct-2-enoyl-CoA. Octanoyl-CoA + FAD <=> trans-Oct-2-enoyl-CoA + FADH2 (R03777, EC 1.3.8.7). Catalysed by acyl-CoA dehydrogenase: DSLASN_03200, DSLASN_18320, acd, DSLASN_45560, DSLASN_48200.
Step 18: trans-Oct-2-enoyl-CoA <=> (S)-3-Hydroxyoctanoyl-CoA. (S)-3-Hydroxyoctanoyl-CoA <=> trans-Oct-2-enoyl-CoA + H2O (R04746, EC 4.2.1.17). Catalysed by 3-hydroxyacyl-CoA dehydrogenase / enoyl-CoA hydratase / 3-hydroxybutyryl-CoA epimerase: fadJ_1, fadJ_2.
Step 19: (S)-3-Hydroxyoctanoyl-CoA <=> 3-Oxooctanoyl-CoA. (S)-3-Hydroxyoctanoyl-CoA + NAD+ <=> 3-Oxooctanoyl-CoA + NADH + H+ (R04745, EC 1.1.1.35). Catalysed by 3-hydroxyacyl-CoA dehydrogenase / enoyl-CoA hydratase / 3-hydroxybutyryl-CoA epimerase: fadJ_1, fadJ_2; 3-hydroxyacyl-CoA dehydrogenase: DSLASN_18620, DSLASN_34510.
Step 20: 3-Oxooctanoyl-CoA <=> Hexanoyl-CoA + Acetyl-CoA. Hexanoyl-CoA + Acetyl-CoA <=> CoA + 3-Oxooctanoyl-CoA (R04747, EC 2.3.1.16). Catalysed by acetyl-CoA acyltransferase: hadHB_1, hadHB_2, DSLASN_18610, DSLASN_34500.
Step 21: Hexanoyl-CoA => trans-Hex-2-enoyl-CoA. Hexanoyl-CoA + FAD <=> trans-Hex-2-enoyl-CoA + FADH2 (R04751, EC 1.3.8.1, 1.3.8.7). Catalysed by butyryl-CoA dehydrogenase: DSLASN_35380, DSLASN_36690; acyl-CoA dehydrogenase: DSLASN_03200, DSLASN_18320, acd, DSLASN_45560, DSLASN_48200.
Step 22: trans-Hex-2-enoyl-CoA <=> (S)-Hydroxyhexanoyl-CoA. (S)-Hydroxyhexanoyl-CoA <=> trans-Hex-2-enoyl-CoA + H2O (R04749, EC 4.2.1.17). Catalysed by 3-hydroxyacyl-CoA dehydrogenase / enoyl-CoA hydratase / 3-hydroxybutyryl-CoA epimerase: fadJ_1, fadJ_2.
Step 23: (S)-Hydroxyhexanoyl-CoA <=> 3-Oxohexanoyl-CoA. (S)-Hydroxyhexanoyl-CoA + NAD+ <=> 3-Oxohexanoyl-CoA + NADH + H+ (R04748, EC 1.1.1.35). Catalysed by 3-hydroxyacyl-CoA dehydrogenase / enoyl-CoA hydratase / 3-hydroxybutyryl-CoA epimerase: fadJ_1, fadJ_2; 3-hydroxyacyl-CoA dehydrogenase: DSLASN_18620, DSLASN_34510.
Step 24: 3-Oxohexanoyl-CoA <=> Butanoyl-CoA + Acetyl-CoA. Acetyl-CoA + Butanoyl-CoA <=> CoA + 3-Oxohexanoyl-CoA (R01177, EC 2.3.1.16, 2.3.1.9). Catalysed by acetyl-CoA C-acetyltransferase: DSLASN_00330, DSLASN_24500; acetyl-CoA acyltransferase: hadHB_1, hadHB_2, DSLASN_18610, DSLASN_34500.
Step 25: Butanoyl-CoA <=> Crotonoyl-CoA. Butanoyl-CoA + FAD <=> FADH2 + Crotonoyl-CoA (R01175, EC 1.3.8.1, 1.3.8.7). Catalysed by butyryl-CoA dehydrogenase: DSLASN_35380, DSLASN_36690; acyl-CoA dehydrogenase: DSLASN_03200, DSLASN_18320, acd, DSLASN_45560, DSLASN_48200.
Step 26: Crotonoyl-CoA <=> (S)-3-Hydroxybutanoyl-CoA. (S)-3-Hydroxybutanoyl-CoA <=> Crotonoyl-CoA + H2O (R03026, EC 4.2.1.17). Catalysed by 3-hydroxyacyl-CoA dehydrogenase / enoyl-CoA hydratase / 3-hydroxybutyryl-CoA epimerase: fadJ_1, fadJ_2.
Step 27: (S)-3-Hydroxybutanoyl-CoA <=> Acetoacetyl-CoA. (S)-3-Hydroxybutanoyl-CoA + NAD+ <=> Acetoacetyl-CoA + NADH + H+ (R01975, EC 1.1.1.35). Catalysed by 3-hydroxyacyl-CoA dehydrogenase / enoyl-CoA hydratase / 3-hydroxybutyryl-CoA epimerase: fadJ_1, fadJ_2; 3-hydroxyacyl-CoA dehydrogenase: DSLASN_18620, DSLASN_34510.
Step 28: Acetoacetyl-CoA <=> Acetyl-CoA. 2 Acetyl-CoA <=> CoA + Acetoacetyl-CoA (R00238, EC 2.3.1.16, 2.3.1.9). Catalysed by acetyl-CoA C-acetyltransferase: DSLASN_00330, DSLASN_24500; acetyl-CoA acyltransferase: hadHB_1, hadHB_2, DSLASN_18610, DSLASN_34500.

## Fatty acid biosynthesis, initiation (module M00082, partly present)
Step 1: Acetyl-CoA => Malonyl-CoA. ATP + Acetyl-CoA + HCO3- <=> ADP + Orthophosphate + Malonyl-CoA (R00742, EC 6.4.1.2). Catalysed by acetyl-CoA carboxylase, biotin carboxylase subunit: accC (DSLASN_36710).
Step 2: Malonyl-CoA => Malonyl-[acyl-carrier protein]. Malonyl-CoA + Acyl-carrier protein <=> CoA + Malonyl-[acyl-carrier protein] (R01626, EC 2.3.1.39). Catalysed by [acyl-carrier-protein] S-malonyltransferase: fabD (DSLASN_39050).
Step 3: From the substrate of step 1: Acetyl-CoA => Acetyl-[acyl-carrier protein]. Reaction R01624. No gene is listed for this step.
Step 4: Acetyl-[acyl-carrier protein] + Malonyl-[acyl-carrier protein] => Acetoacetyl-[acp]. Reaction R04355 (DSLASN_29460), as in step 1 of module M00083.
Alternative to steps 3-4: Acetyl-CoA + Malonyl-[acyl-carrier protein] => Acetoacetyl-[acp]. Acetyl-CoA + Malonyl-[acyl-carrier protein] <=> Acetoacetyl-[acp] + CoA + CO2 (R10707, EC 2.3.1.180). Catalysed by 3-oxoacyl-[acyl-carrier-protein] synthase III: fabH2 (DSLASN_14000).

## Further reactions
Hexadecanoic acid => Palmitoyl-CoA. ATP + Hexadecanoic acid + CoA <=> AMP + Palmitoyl-CoA + Diphosphate (R01280, EC 6.2.1.3). Catalysed by long-chain-fatty-acid---CoA ligase: DSLASN_00120, fadD (DSLASN_18890), lcfA (DSLASN_18900), DSLASN_26500, DSLASN_32860, DSLASN_43120.
Hexadecanoyl-[acp] => 3-Oxostearoyl-[acp]. Hexadecanoyl-[acp] + Malonyl-[acyl-carrier protein] <=> 3-Oxostearoyl-[acp] + Acyl-carrier protein + CO2 (R07762, EC 2.3.1.179). Catalysed by 3-oxoacyl-[acyl-carrier-protein] synthase II: DSLASN_29460.
3-Oxostearoyl-[acp] => (3R)-3-Hydroxyoctadecanoyl-[acyl-carrier protein]. 3-Oxostearoyl-[acp] + NADPH + H+ <=> (3R)-3-Hydroxyoctadecanoyl-[acyl-carrier protein] + NADP+ (R07763, EC 1.1.1.100). Catalysed by 3-oxoacyl-[acyl-carrier protein] reductase: DSLASN_29480, fabG_1, DSLASN_36490.
(3R)-3-Hydroxyoctadecanoyl-[acyl-carrier protein] => (2E)-Octadecenoyl-[acp]. (3R)-3-Hydroxyoctadecanoyl-[acyl-carrier protein] <=> (2E)-Octadecenoyl-[acp] + H2O (R07764, EC 2.3.1.-, 4.2.1.-). Catalysed by 3-hydroxyacyl-[acyl-carrier-protein] dehydratase: DSLASN_29490.
(2E)-Octadecenoyl-[acp] => Octadecanoyl-[acyl-carrier protein]. (2E)-Octadecenoyl-[acp] + NADH + H+ <=> Octadecanoyl-[acyl-carrier protein] + NAD+ (R07765, EC 1.3.1.9). Catalysed by enoyl-[acyl-carrier protein] reductase I: fabI, DSLASN_33600.

## Modules complete in this genome
beta-Oxidation, acyl-CoA synthesis (M00086)
Fatty acid biosynthesis, elongation (M00083)
beta-Oxidation (M00087)
